One subsystem of P1_H8 (Mvgnu/glyclact), a genome-scale metabolic model of an organism or community that the file does not name: 4 reactions and 3 genes.
The model file names no subsystems; reactions are grouped by the subsystem or pathway that their identifiers have in BiGG, VMH, KEGG or MetaCyc, so a group may be only a fragment of its pathway.

1. ALAS
   Glycine + H+ + Succinyl-CoA <-> 5-Amino-4-oxopentanoate + CO2 + CoA  (cytosol)

2. Betaine-aldehyde dehydrogenase, EC 1.2.1.8
   Betaine aldehyde + H2O + NAD+ -> Glycine betaine + 2 H+ + NADH  (cytosol)
   Genes: BDPDOBOL_01766

3. L-cysteine, EC 4.2.1.22, 4.4.1.1
   Hydrogen sulfide + L-Serine <-> L-Cysteine + H2O  (cytosol)
   Genes: BDPDOBOL_02299

4. DABAAT, EC 2.6.1.76
   L-2,4-Diaminobutanoate + 2-Oxoglutarate + H+ -> L-Aspartate 4-semialdehyde + L-Glutamate  (cytosol)
   Genes: BDPDOBOL_00196

Genes: BDPDOBOL_01766, BDPDOBOL_02299, BDPDOBOL_00196

Subsystem: Glycine, serine and threonine metabolism